SNB_19_Zielinski_2017_core (PhysiCelldFBA/dfba_sbml_models): Pentose phosphate pathway
Organism: Homo sapiens
8 reactions and 9 genes.
The model file names no subsystems; reactions are grouped by the subsystem or pathway that their identifiers have in BiGG, VMH, KEGG or MetaCyc, so a group may be only a fragment of its pathway.

1. glucose 6-phosphate dehydrogenase (G6PDH2r), EC 1.1.1.363, 1.1.1.49
   D-Glucose 6-phosphate + NADP+ -> 6-phospho-D-glucono-1,5-lactone + H+ + NADPH  (cytosol)
   Genes: G6PD

2. 6-phosphogluconolactonase (PGL), EC 3.1.1.31
   6-phospho-D-glucono-1,5-lactone + H2O -> 6-Phospho-D-gluconate + H+  (cytosol)
   Genes: PGLS

3. Phosphogluconate Dehydrogenase (GNDc)
   3 6-Phospho-D-gluconate + 3 NADP+ -> 3 CO2 + 3 NADPH + 3 D-Ribulose 5-phosphate  (cytosol)
   Genes: PGD

4. ribulose 5-phosphate 3-epimerase (RPE), EC 5.1.3.1
   D-Ribulose 5-phosphate <-> D-Xylulose 5-phosphate  (cytosol)
   Genes: RPE or RPE

5. transketolase (TKT1), EC 2.2.1.1
   alpha-D-Ribose 5-phosphate + D-Xylulose 5-phosphate <-> Glyceraldehyde 3-phosphate + Sedoheptulose 7-phosphate  (cytosol)
   Genes: TKT or TKTL1 or TKTL2

6. transaldolase (TALA), EC 2.2.1.2
   Glyceraldehyde 3-phosphate + Sedoheptulose 7-phosphate <-> D-Erythrose 4-phosphate + D-Fructose 6-phosphate  (cytosol)
   Genes: TALDO1

7. transketolase (TKT2), EC 2.2.1.1
   D-Erythrose 4-phosphate + D-Xylulose 5-phosphate <-> D-Fructose 6-phosphate + Glyceraldehyde 3-phosphate  (cytosol)
   Genes: TKT or TKTL1 or TKTL2

8. ribose-5-phosphate isomerase (RPI), EC 5.3.1.6
   alpha-D-Ribose 5-phosphate <-> D-Ribulose 5-phosphate  (cytosol)
   Genes: RPIA

Genes: G6PD, PGLS, RPE, RPIA, TALDO1, TKT, TKTL1, TKTL2, PGD